Transport in Homo sapiens (part 2 of 5)
Subsystem of Results_IEM_Recon3DStar (opencobra/COBRA.papers), a genome-scale metabolic model of Homo sapiens. It holds 1044 reactions.

199. Exchange of Nervonic Acid (from[e] tourine) (EX_nrvnc_tr_[u]), EC 5.3.99.4
   Nervonic acid [d] ⇌ Nervonic acid [compartment u]
   Evidence: PMID 15115769

200. Exchange of Superoxide Anion (from[e] tourine) (EX_o2s_tr_[u])
   Superoxide anion [d] ⇌ Superoxide anion [compartment u]

201. Exchange of 9-O-Acetylated Gd3 (Homo Sapiens) (from[e] tourine) (EX_oagd3_hs_tr_[u]), EC 5.3.99.3
   9-O-Acetylated GD3 (homo sapiens) [d] ⇌ 9-O-Acetylated GD3 (homo sapiens) [compartment u]
   Evidence: PMID 10922363

202. Exchange of 9-O-Acetylated Gt3 (Homo Sapiens) (from[e] tourine) (EX_oagt3_hs_tr_[u]), EC 5.3.99.5
   9-O-Acetylated GT3 (homo sapiens) [d] ⇌ 9-O-Acetylated GT3 (homo sapiens) [compartment u]
   Evidence: PMID 7925341, 11465543

203. Exchange of Octadecanoate (N-C18:0) (from[e] tourine) (EX_ocdca_tr_[u])
   Octadecanoate (n-C18:0) [d] ⇌ Octadecanoate (n-C18:0) [compartment u]

204. Exchange of Octadecenoate (N-C18:1) (from[e] tourine) (EX_ocdcea_tr_[u]), EC 4.2.1.-
   Octadecenoate (n-C18:1) [d] ⇌ Octadecenoate (n-C18:1) [compartment u]
   Evidence: PMID 10200320, 234423

205. Exchange of Octanoate (N-C8:0) (from[e] tourine) (EX_octa_tr_[u]), EC 1.1.1.188
   Octanoate (n-C8:0) [d] ⇌ Octanoate (n-C8:0) [compartment u]
   Evidence: PMID 10200320, 234423

206. Exchange of Oxalate (from[e] tourine) (EX_oxa_tr_[u]), EC 1.1.1.188
   Oxalate [d] ⇌ Oxalate [compartment u]

207. Exchange of 1-Alkyl 2-Acteylglycerol 3-Phosphocholine (Homo Sapiens) (from[e] tourine) (EX_paf_hs_tr_[u])
   1-alkyl 2-acteylglycerol 3-phosphocholine (homo sapiens) [d] ⇌ 1-alkyl 2-acteylglycerol 3-phosphocholine (homo sapiens) [compartment u]

208. Exchange of Phosphatidylcholine (Homo Sapiens) (from[e] tourine) (EX_pchol_hs_tr_[u]), EC 2.5.1.21
   Phosphatidylcholine (homo sapiens) [d] ⇌ Phosphatidylcholine (homo sapiens) [compartment u]
   Evidence: PMID 10896663, 11108725, 1527001, 17180682, 7864626, 8509416

209. Exchange of Phosphatidylethanolamine (from[e] tourine) (EX_pe_hs_tr_[u]), EC 2.5.1.10
   Phosphatidylethanolamine (homo sapiens) [d] ⇌ Phosphatidylethanolamine (homo sapiens) [compartment u]
   Evidence: PMID 9741684, 9054372

210. Exchange of Phosphatidylglycerol (Homo Sapiens) (from[e] tourine) (EX_pglyc_hs_tr_[u]), EC 1.3.1.21
   Phosphatidylglycerol (homo sapiens) [d] ⇌ Phosphatidylglycerol (homo sapiens) [compartment u]
   Evidence: PMID 15670717, 7946524, 9465114

211. Exchange of Alpha-N-Phenylacetyl-L-Glutamine (from[e] tourine) (EX_pheacgln_tr_[u]), EC 6.2.1.7
   Alpha-N-Phenylacetyl-L-glutamine [d] ⇌ Alpha-N-Phenylacetyl-L-glutamine [compartment u]
   Evidence: PMID 12543708

212. Exchange of Phylloquinone (from[e] tourine) (EX_phyQ_tr_[u]), EC 1.1.1.270
   phyQ [d] ⇌ phyQ [compartment u]

213. Exchange of Phytanic Acid (from[e] tourine) (EX_phyt_tr_[u]), EC 6.2.1.7
   Phytanic acid [d] ⇌ Phytanic acid [compartment u]
   Evidence: PMID 10479480, 10749848, 11980911

214. Exchange of Progesterone (from[e] tourine) (EX_prgstrn_tr_[u]), EC 1.14.13.95
   Prgstrn c [d] ⇌ Prgstrn c [compartment u]
   Evidence: PMID 12543708

215. Exchange of Prostaglandin D2 (from[e] tourine) (EX_prostgd2_tr_[u]), EC 1.1.1.35, 1.1.1.211
   Prostaglandin D2 [d] ⇌ Prostaglandin D2 [compartment u]
   Evidence: PMID 10709654

216. Exchange of Prostaglandin E1 (from[e] tourine) (EX_prostge1_tr_[u]), EC 2.3.1.176, 2.3.1.16
   Prostaglandin E1 [d] ⇌ Prostaglandin E1 [compartment u]
   Evidence: PMID 1121274, 11356164, 6378901

217. Exchange of Prostaglandin E2 (from[e] tourine) (EX_prostge2_tr_[u]), EC 1.14.13.15
   Prostaglandin E2 [d] ⇌ Prostaglandin E2 [compartment u]
   Evidence: PMID 1708392, 2019602, 9660774

218. Exchange of Prostaglandin F2Alpha (from[e] tourine) (EX_prostgf2_tr_[u]), EC 1.14.13.15
   Prostaglandin F2alpha [d] ⇌ Prostaglandin F2alpha [compartment u]
   Evidence: PMID 1708392, 9660774

219. Exchange of Phosphatidylserine (Homo Sapiens) (from[e] tourine) (EX_ps_hs_tr_[u]), EC 1.3.1.3, 1.3.99.6
   Phosphatidylserine (homo sapiens) [d] ⇌ Phosphatidylserine (homo sapiens) [compartment u]
   Evidence: PMID 12543708

220. Exchange of Pentadecanoate (from[e] tourine) (EX_ptdca_tr_[u]), EC 4.2.1.107
   Pentadecanoate C150 C15H29O2 [d] ⇌ Pentadecanoate C150 C15H29O2 [compartment u]
   Evidence: PMID 8902629

221. Exchange of Ribitol (from[e] tourine) (EX_rbt_tr_[u]), EC 1.1.1.181
   Ribitol [d] ⇌ Ribitol [compartment u]
   Evidence: PMID 12679481, 11067870

222. Exchange of Fatty Acid Retinol (from[e] tourine) (EX_retfa_tr_[u]), EC 1.14.13.95
   Fatty acid retinol [d] ⇌ Fatty acid retinol [compartment u]
   Evidence: PMID 10051404

223. Exchange of Retinol (from[e] tourine) (EX_retinol_tr_[u]), EC 1.3.1.3
   All-trans-Retinol [d] ⇌ All-trans-Retinol [compartment u]
   Evidence: PMID 7508385

224. Exchange of 9-Cis-Retinol (from[e] tourine) (EX_retinol_9_cis_tr_[u]), EC 1.3.1.3
   9-cis-retinol [d] ⇌ 9-cis-retinol [compartment u]
   Evidence: PMID 7508385

225. Exchange of Cis-11-Retinol (from[e] tourine) (EX_retinol_cis_11_tr_[u]), EC 1.1.1.50
   11-cis-Retinol [d] ⇌ 11-cis-Retinol [compartment u]
   Evidence: PMID 11158055

226. Exchange of Retinoate (from[e] tourine) (EX_retn_tr_[u]), EC 1.1.1.50
   Retinoate [d] ⇌ Retinoate [compartment u]
   Evidence: PMID 11158055

227. Exchange of Retinoyl Glucuronide (from[e] tourine) (EX_retnglc_tr_[u]), EC 1.14.99.38
   Retinoyl glucuronide [d] ⇌ Retinoyl glucuronide [compartment u]
   Evidence: PMID 9852097

228. Exchange of R Total (from[e] tourine) (EX_Rtotal_tr_[u]), EC 3.5.1.24
   Rtotal c [d] ⇌ Rtotal c [compartment u]
   Evidence: PMID 10479480, 10749848, 11980911

229. Exchange of R Total 2 Position (from[e] tourine) (EX_Rtotal2_tr_[u]), EC 1.1.1.145
   R total 2 position [d] ⇌ R total 2 position [compartment u]

230. Exchange of R Total 3 Position (from[e] tourine) (EX_Rtotal3_tr_[u]), EC 1.1.1.145
   R total 3 position [d] ⇌ R total 3 position [compartment u]

231. Exchange of Pa6 (from[e] tourine) (EX_s2l2fn2m2masn_tr_[u]), EC 5.3.3.1
   PA6 [d] ⇌ PA6 [compartment u]
   Evidence: PMID 2243100, 9536209

232. Exchange of De-Fuc Form of Pa6 (from[e] tourine) (EX_s2l2n2m2masn_tr_[u]), EC 5.3.3.1
   De-Fuc form of PA6 [d] ⇌ De-Fuc form of PA6 [compartment u]
   Evidence: PMID 2243100, 9536209

233. Exchange of Sarcosine (from[e] tourine) (EX_sarcs_tr_[u]), EC 1.3.1.3, 1.3.99.6
   Sarcosine C3H7NO2 [d] ⇌ Sarcosine C3H7NO2 [compartment u]
   Evidence: PMID 8645003

234. Exchange of L-Sulfolactate (from[e] tourine) (EX_sl_L_tr_[u]), EC 1.1.1.209, 1.1.1.213, 1.1.1.50
   Sl L c [d] ⇌ Sl L c [compartment u]

235. Exchange of Sphingosylphosphorylcholine (Homo Sapiens) (from[e] tourine) (EX_spc_hs_tr_[u]), EC 5.3.3.1
   Sphingosylphosphorylcholine (homo sapiens) [d] ⇌ Sphingosylphosphorylcholine (homo sapiens) [compartment u]
   Evidence: PMID 2243100, 9536209

236. Exchange of Sphinganine 1-Phosphate (from[e] tourine) (EX_sph1p_tr_[u]), EC 1.11.1.7, 1.11.1.8, 1.11.2.2
   Sphinganine 1 phosphate C18H39NO5P [d] ⇌ Sphinganine 1 phosphate C18H39NO5P [compartment u]
   Evidence: PMID 2243100, 9536209

237. Exchange of Sphingosine 1-Phosphate (from[e] tourine) (EX_sphs1p_tr_[u]), EC 1.11.1.7, 1.11.1.8, 1.11.2.2
   Sphingosine 1-phosphate [d] ⇌ Sphingosine 1-phosphate [compartment u]
   Evidence: PMID 10049998

238. Exchange of Serotonin (from[e] tourine) (EX_srtn_tr_[u]), EC 1.3.1.22
   Serotonin [d] ⇌ Serotonin [compartment u]
   Evidence: PMID 2339109, 1944596, 9208814, 17986282, 9536209

239. Exchange of Starch, Structure 1 (1, 6-{7[1, 4-Glc], 4[1, 4-Glc]}) (from[e] tourine) (EX_strch1_tr_[u]), EC 1.14.19.1
   Starch, structure 1 (1,6-{7[1,4-Glc], 4[1,4-Glc]}) [d] ⇌ Starch, structure 1 (1,6-{7[1,4-Glc], 4[1,4-Glc]}) [compartment u]

240. Exchange of Starch, Structure 2 (1, 6-{2[1, 4-Glc], [1, 4-Glc]}) (from[e] tourine) (EX_strch2_tr_[u]), EC 1.14.19.3
   Starch, structure 2 (1,6-{2[1,4-Glc], [1,4-Glc]}) [d] ⇌ Starch, structure 2 (1,6-{2[1,4-Glc], [1,4-Glc]}) [compartment u]

241. Exchange of Stearidonic Acid (from[e] tourine) (EX_strdnc_tr_[u]), EC 2.3.1.85
   Stearidonic acid C18:4, n-3 [d] ⇌ Stearidonic acid C18:4, n-3 [compartment u]

242. Exchange of Triacylglycerol (Homo Sapiens) (from[e] tourine) (EX_tag_hs_tr_[u]), EC 2.3.1.85
   Triacylglycerol (homo sapiens) [d] ⇌ Triacylglycerol (homo sapiens) [compartment u]

243. Exchange of D-Tagatose (from[e] tourine) (EX_tagat_D_tr_[u]), EC 2.3.1.85
   tagat_D [d] ⇌ tagat_D [compartment u]

244. Exchange of Taurocholic Acid (from[e] tourine) (EX_tchola_tr_[u]), EC 1.13.11.12, 1.13.11.33
   Taurocholic acid C26H45NO7S [d] ⇌ Taurocholic acid C26H45NO7S [compartment u]

245. Exchange of Thiocyanate (from[e] tourine) (EX_tcynt_tr_[u]), EC 1.14.19.-
   Thiocyanate [d] ⇌ Thiocyanate [compartment u]

246. Exchange of Taurochenodeoxycholate (from[e] tourine) (EX_tdchola_tr_[u]), EC 1.3.1.93
   Taurochenodeoxycholate [d] ⇌ Taurochenodeoxycholate [compartment u]
   Evidence: PMID 10479480

247. Exchange of Tetracosahexaenoic Acid, N-3 (from[e] tourine) (EX_tethex3_tr_[u]), EC 1.14.19.1
   Tetracosahexaenoic acid, n-3 [d] ⇌ Tetracosahexaenoic acid, n-3 [compartment u]

248. Exchange of Tetracosapentaenoic Acid, N-3 (from[e] tourine) (EX_tetpent3_tr_[u]), EC 1.14.99.1
   Tetracosapentaenoic acid, n-3 [d] ⇌ Tetracosapentaenoic acid, n-3 [compartment u]

249. Exchange of Tetracosapentaenoic Acid, N-6 (from[e] tourine) (EX_tetpent6_tr_[u]), EC 2.3.1.21
   Tetracosapentaenoic acid, n-6 [d] ⇌ Tetracosapentaenoic acid, n-6 [compartment u]
   Evidence: PMID 10970790

250. Exchange of Tetracosatetraenoic Acid N-6 (from[e] tourine) (EX_tettet6_tr_[u])
   Tetracosatetraenoic acid n-6 [d] ⇌ Tetracosatetraenoic acid n-6 [compartment u]
   Evidence: PMID 10970790

251. Exchange of 5, 6, 7, 8-Tetrahydrofolate (from[e] tourine) (EX_thf_tr_[u]), EC 2.3.1.7
   5,6,7,8-Tetrahydrofolate [d] ⇌ 5,6,7,8-Tetrahydrofolate [compartment u]
   Evidence: PMID 10970790

252. Exchange of Thiamin Monophosphate (from[e] tourine) (EX_thmmp_tr_[u]), EC 2.3.1.21
   Thiamin monophosphate [d] ⇌ Thiamin monophosphate [compartment u]
   Evidence: PMID 10970790

253. Exchange of Thiamin Triphosphate (from[e] tourine) (EX_thmtp_tr_[u])
   Thiamin triphosphate C12H16N4O10P3S [d] ⇌ Thiamin triphosphate C12H16N4O10P3S [compartment u]
   Evidence: PMID 10970790

254. Exchange of Thymine (from[e] tourine) (EX_thym_tr_[u]), EC 2.3.1.7
   Thymine C5H6N2O2 [d] ⇌ Thymine C5H6N2O2 [compartment u]
   Evidence: PMID 10970790

255. Exchange of L-Thyroxine (from[e] tourine) (EX_thyox_L_tr_[u])
   L-Thyroxine [d] ⇌ L-Thyroxine [compartment u]
   Evidence: PMID 10970790

256. Exchange of Timnodonic Acid (from[e] tourine) (EX_tmndnc_tr_[u]), EC 2.3.1.7
   Timnodonic acid C20:5, n-3 [d] ⇌ Timnodonic acid C20:5, n-3 [compartment u]
   Evidence: PMID 10970790

257. Exchange of Triiodothyronine (from[e] tourine) (EX_triodthy_tr_[u])
   Triiodothyronine [d] ⇌ Triiodothyronine [compartment u]
   Evidence: PMID 10970790

258. Exchange of Triiodothyronine Sulfate (from[e] tourine) (EX_triodthysuf_tr_[u])
   Triiodothyronine sulfate [d] ⇌ Triiodothyronine sulfate [compartment u]
   Evidence: PMID 10970790

259. Exchange of Testosterone (from[e] tourine) (EX_tststerone_tr_[u])
   Tststerone c [d] ⇌ Tststerone c [compartment u]

260. Exchange of Testosterone Glucuronide (from[e] tourine) (EX_tststeroneglc_tr_[u])
   Testosterone 3-glucosiduronic acid [d] ⇌ Testosterone 3-glucosiduronic acid [compartment u]

261. Exchange of Testosterone Sulfate (from[e] tourine) (EX_tststerones_tr_[u]), EC 2.3.1.21
   Tststerones c [d] ⇌ Tststerones c [compartment u]
   Evidence: PMID 10970790

262. Exchange of Thiosulfate (from[e] tourine) (EX_tsul_tr_[u])
   Thiosulfate [d] ⇌ Thiosulfate [compartment u]

263. Exchange of Tetradecanoate (N-C14:0) (from[e] tourine) (EX_ttdca_tr_[u]), EC 2.3.1.7
   Tetradecanoate (n-C14:0) [d] ⇌ Tetradecanoate (n-C14:0) [compartment u]

264. Exchange of Thromboxane A2 (from[e] tourine) (EX_txa2_tr_[u])
   Thromboxane A2 [d] ⇌ Thromboxane A2 [compartment u]

265. Exchange of Tyramine O-Sulfate (from[e] tourine) (EX_tymsf_tr_[u])
   Tyramine O-sulfate [d] ⇌ Tyramine O-sulfate [compartment u]

266. Exchange of Tyr-194 of Apo-Glycogenin Protein (Primer for Glycogen Synthesis) (from[e] tourine) (EX_Tyr_ggn_tr_[u]), EC 2.3.1.21
   Tyr-194 of apo-glycogenin protein (primer for glycogen synthesis) [d] ⇌ Tyr-194 of apo-glycogenin protein (primer for glycogen synthesis) [compartment u]

267. Exchange of UDP (from[e] tourine) (EX_udp_tr_[u])
   UDP C9H11N2O12P2 [d] ⇌ UDP C9H11N2O12P2 [compartment u]

268. Exchange of UMP (from[e] tourine) (EX_ump_tr_[u]), EC 2.3.1.7
   UMP C9H11N2O9P [d] ⇌ UMP C9H11N2O9P [compartment u]

269. Exchange of Urate (from[e] tourine) (EX_urate_tr_[u]), EC 2.3.1.21
   Urate C5H4N4O3 [d] ⇌ Urate C5H4N4O3 [compartment u]

270. Exchange of Vaccenic Acid (from[e] tourine) (EX_vacc_tr_[u])
   Vaccenic acid [d] ⇌ Vaccenic acid [compartment u]

271. Exchange of Calctriol (from[e] tourine) (EX_vitd3_tr_[u]), EC 2.3.1.7
   Calciol; (+)-Vitamin D3 [d] ⇌ Calciol; (+)-Vitamin D3 [compartment u]
   Evidence: PMID 12133002, 4475632, 5810070

272. Exchange of W Hydroxy Testosterone (from[e] tourine) (EX_whtststerone_tr_[u])
   W hydroxy testosterone; 19-Hydroxytestosterone [d] ⇌ W hydroxy testosterone; 19-Hydroxytestosterone [compartment u]
   Evidence: PMID 14598172, 18406340, 6361812, 8132483, 1735445, 1988962, 2351134, 2355017, 7892212

273. Exchange of Cholesterol Ester (from[e] tourine) (EX_xolest_hs_tr_[u])
   Cholesterol ester [d] ⇌ Cholesterol ester [compartment u]

274. Exchange of Cholesterol Ester (from FullR2) (from[e] tourine) (EX_xolest2_hs_tr_[u])
   Cholesterol ester (from FULLR2) [d] ⇌ Cholesterol ester (from FULLR2) [compartment u]

275. Exchange of 7-Alpha, 24(S)-Dihydroxycholesterol (from[e] tourine) (EX_xoltri24_tr_[u])
   7-alpha,24(S)-Dihydroxycholesterol [d] ⇌ 7-alpha,24(S)-Dihydroxycholesterol [compartment u]

276. Exchange of 7-Alpha, 25-Dihydroxycholesterol (from[e] tourine) (EX_xoltri25_tr_[u])
   7-alpha,25-Dihydroxycholesterol [d] ⇌ 7-alpha,25-Dihydroxycholesterol [compartment u]

277. Exchange of 7-Alpha, 27-Dihydroxycholesterol (from[e] tourine) (EX_xoltri27_tr_[u])
   7-alpha,27-Dihydroxycholesterol [d] ⇌ 7-alpha,27-Dihydroxycholesterol [compartment u]

278. Exchange of Xylitol (from[e] tourine) (EX_xylt_tr_[u])
   Xylitol C5H12O5 [d] ⇌ Xylitol C5H12O5 [compartment u]

279. Exchange of Gamma-Tocopherol (from[e] tourine) (EX_yvite_tr_[u])
   yvite [d] ⇌ yvite [compartment u]

280. Exchange of 4-Ammoniobutanal (from[e] tourine) (EX_4abutn_tr_[u])
   4-Aminobutanal [d] ⇌ 4-Aminobutanal [compartment u]

281. Exchange of N-Acetyl-D-Mannosamine (from[e] tourine) (EX_acmana_tr_[u])
   N-Acetyl-D-mannosamine [d] ⇌ N-Acetyl-D-mannosamine [compartment u]

282. Exchange of 7, 8-Dihydroneopterin 3-Triphosphate (from[e] tourine) (EX_ahdt_tr_[u])
   2-Amino-4-hydroxy-6-(erythro-1,2,3-trihydroxypropyl)dihydropteridine triphosphate [d] ⇌ 2-Amino-4-hydroxy-6-(erythro-1,2,3-trihydroxypropyl)dihydropteridine triphosphate [compartment u]

283. Exchange of dGMP (from[e] tourine) (EX_dgmp_tr_[u])
   DGMP C10H12N5O7P [d] ⇌ DGMP C10H12N5O7P [compartment u]

284. Exchange of dGTP (from[e] tourine) (EX_dgtp_tr_[u]), EC 2.3.1.7
   DGTP C10H12N5O13P3 [d] ⇌ DGTP C10H12N5O13P3 [compartment u]

285. Exchange of Glycerone (from[e] tourine) (EX_dha_tr_[u])
   Dihydroxyacetone [d] ⇌ Dihydroxyacetone [compartment u]

286. Exchange of Glycerone Phosphate (from[e] tourine) (EX_dhap_tr_[u]), EC 2.3.1.7
   Dihydroxyacetone phosphate [d] ⇌ Dihydroxyacetone phosphate [compartment u]

287. Exchange of dTMP (from[e] tourine) (EX_dtmp_tr_[u])
   DTMP C10H13N2O8P [d] ⇌ DTMP C10H13N2O8P [compartment u]

288. Exchange of dTTP (from[e] tourine) (EX_dttp_tr_[u]), EC 2.3.1.7
   DTTP C10H13N2O14P3 [d] ⇌ DTTP C10H13N2O14P3 [compartment u]

289. Exchange of Flavin Adenine Dinucleotide Oxidized (from[e] tourine) (EX_fad_tr_[u])
   FAD [d] ⇌ FAD [compartment u]

290. Exchange of Formaldehyde (from[e] tourine) (EX_fald_tr_[u]), EC 2.3.1.7
   Formaldehyde [d] ⇌ Formaldehyde [compartment u]

291. Exchange of Alpha-D-Glucose 1-Phosphate (from[e] tourine) (EX_g1p_tr_[u]), EC 1.3.3.6
   D-Glucose 1-phosphate [d] ⇌ D-Glucose 1-phosphate [compartment u]
   Evidence: PMID 13295225, 3597357

292. Exchange of Isomaltose (from[e] tourine) (EX_HC00229_tr_[u])
   Isomaltose C12H22O11 [d] ⇌ Isomaltose C12H22O11 [compartment u]

293. Exchange of Hydrosulfide (from[e] tourine) (EX_HC00250_tr_[u]), EC 1.3.8.7, 1.3.8.8, 1.3.8.9, 1.3.99.-
   Hydrosulfide [d] ⇌ Hydrosulfide [compartment u]

294. Exchange of 4-Nitrophenyl Phosphate (from[e] tourine) (EX_HC01104_tr_[u]), EC 4.2.1.17
   4-nitrophenyl phosphate(2-) [d] ⇌ 4-nitrophenyl phosphate(2-) [compartment u]

295. Exchange of Dihydroneopterin (from[e] tourine) (EX_HC01361_tr_[u]), EC 1.1.1.35, 1.1.1.211
   Dihydroneopterin [d] ⇌ Dihydroneopterin [compartment u]

296. Exchange of 3-Keto-Beta-D-Galactose (from[e] tourine) (EX_HC01440_tr_[u]), EC 2.3.1.16, 1.1.1.211
   3-Keto-beta-D-galactose [d] ⇌ 3-Keto-beta-D-galactose [compartment u]

297. Exchange of Lactose-6P (from[e] tourine) (EX_HC01441_tr_[u]), EC 4.2.1.17
   Lactose-6P [d] ⇌ Lactose-6P [compartment u]

298. Exchange of Galactosylglycerol (from[e] tourine) (EX_HC01444_tr_[u]), EC 1.1.1.35, 1.1.1.211
   Galactosylglycerol [d] ⇌ Galactosylglycerol [compartment u]

299. Exchange of 3-Ketolactose (from[e] tourine) (EX_HC01446_tr_[u]), EC 2.3.1.16, 1.1.1.211
   3-Ketolactose [d] ⇌ 3-Ketolactose [compartment u]

300. Exchange of Gamma-Glutamyl-Beta-Cyanoalanine (from[e] tourine) (EX_HC01577_tr_[u]), EC 1.3.8.7, 1.3.8.8, 1.3.8.9, 1.3.99.-
   Gamma-Glutamyl-beta-cyanoalanine [d] ⇌ Gamma-Glutamyl-beta-cyanoalanine [compartment u]
   Evidence: PMID 13295225, 1540149

301. Exchange of Uroporphyrinogeni (from[e] tourine) (EX_HC01609_tr_[u]), EC 1.3.8.7, 1.3.99.-
   Uroporphyrinogen I(8-) [d] ⇌ Uroporphyrinogen I(8-) [compartment u]
   Evidence: PMID 13295225, 3597357

302. Exchange of Coproporphyrinogeni (from[e] tourine) (EX_HC01610_tr_[u]), EC 1.3.3.6
   Coproporphyrinogen I [d] ⇌ Coproporphyrinogen I [compartment u]
   Evidence: PMID 8973539, 10407780, 11356167

303. Exchange of Gamma-Glutamyl-3-Aminopropiononitrile (from[e] tourine) (EX_HC01700_tr_[u]), EC 4.2.1.17, 1.1.1.35, 1.1.1.211, 1.3.8.7, 1.3.8.8, 1.3.8.9, 2.3.1.16
   Gamma-Glutamyl-3-aminopropiononitrile [d] ⇌ Gamma-Glutamyl-3-aminopropiononitrile [compartment u]
   Evidence: PMID 13295225, 3597357

304. Exchange of Gm2-Pool (from[e] tourine) (EX_HC02160_tr_[u]), EC 4.2.1.17, 1.1.1.35, 1.1.1.211, 1.3.8.7, 1.3.8.8, 1.3.8.9, 2.3.1.16
   GM2-pool [d] ⇌ GM2-pool [compartment u]
   Evidence: PMID 10231530, 10329704, 1550553, 1651711, 7150615, 8188243, 8687463, 9553139

305. Exchange of Gm1-Pool (from[e] tourine) (EX_HC02161_tr_[u]), EC 4.2.1.17, 1.1.1.35, 1.1.1.211, 1.3.8.7, 1.3.8.8, 1.3.8.9, 2.3.1.16
   GM1-pool [d] ⇌ GM1-pool [compartment u]

306. Exchange of Orotate (from[e] tourine) (EX_orot_tr_[u]), EC 4.2.1.17, 1.1.1.35, 1.1.1.211, 1.3.8.7, 1.3.8.8, 1.3.8.9, 2.3.1.16
   Orotate C5H3N2O4 [d] ⇌ Orotate C5H3N2O4 [compartment u]

307. Exchange of 5-O-Phosphonato-Alpha-D-Ribofuranosyl Diphosphate (from[e] tourine) (EX_prpp_tr_[u]), EC 1.3.1.34
   5-Phospho-alpha-D-ribose 1-diphosphate [d] ⇌ 5-Phospho-alpha-D-ribose 1-diphosphate [compartment u]
   Evidence: PMID 10407780, 7775433

308. Exchange of Pyridoxal 5-Phosphate (from[e] tourine) (EX_pydx5p_tr_[u]), EC 5.3.3.8, 5.3.3.-
   Pyridoxal 5'-phosphate [d] ⇌ Pyridoxal 5'-phosphate [compartment u]
   Evidence: PMID 10407780, 7775433

309. Exchange of [ (2R, 3S, 4R, 5R)-5- (2, 4-Dioxo-1, 2, 3, 4-Tetrahydropyrimidin-1-Yl)-3, 4-Dihydroxyoxolan-2-Yl]Methyl {[ (3R, 4S, 5S, 6R)-3, 4, 5-Trihydroxy-6- (Hydroxymethyl)Oxan-2-Yl Phosphonato]Oxy}Phosphonate (from[e] tourine) (EX_udpg_tr_[u]), EC 4.2.1.17
   UDPglucose [d] ⇌ UDPglucose [compartment u]
   Evidence: PMID 7775433, 10407780, 10970790

310. Exchange of Sulfite (from[e] tourine) (EX_so3_tr_[u]), EC 1.1.1.35, 1.1.1.211
   Sulfite [d] ⇌ Sulfite [compartment u]
   Evidence: PMID 7775433, 10407780, 10970790

311. Exchange of Spermine (from[e] tourine) (EX_sprm_tr_[u]), EC 2.3.1.16, 1.1.1.211
   Spermine C10H30N4 [d] ⇌ Spermine C10H30N4 [compartment u]
   Evidence: PMID 10407780, 7775433

312. Exchange of Prostaglandin H2 (from[e] tourine) (EX_prostgh2_tr_[u]), EC 2.3.1.16, 1.1.1.211
   Prostaglandin H2 [d] ⇌ Prostaglandin H2 [compartment u]

313. Exchange of Prostaglandin I2 (from[e] tourine) (EX_prostgi2_tr_[u]), EC 4.3.1.1
   Prostaglandin I2 [d] ⇌ Prostaglandin I2 [compartment u]

314. Exchange of CDP (from[e] tourine) (EX_cdp_tr_[u]), EC 3.5.3.6
   CDP C9H12N3O11P2 [d] ⇌ CDP C9H12N3O11P2 [compartment u]

315. Exchange of ({[ (2R, 3S, 5R)-3-Hydroxy-5- (5-Methyl-2, 4-Dioxo-1, 2, 3, 4-Tetrahydropyrimidin-1-Yl)Oxolan-2-Yl]Methyl Phosphonato}Oxy)Phosphonate (from[e] tourine) (EX_dtdp_tr_[u]), EC 1.1.1.21
   DTDP C10H13N2O11P2 [d] ⇌ DTDP C10H13N2O11P2 [compartment u]

316. Exchange of L-3-Cyanoalanine (from[e] tourine) (EX_HC00955_tr_[u]), EC 1.1.2.4
   L-3-Cyanoalanine [d] ⇌ L-3-Cyanoalanine [compartment u]

317. Exchange of Apoa1 (from[e] tourine) (EX_HC00004_tr_[u]), EC 3.1.1.13
   ApoA1 [d] ⇌ ApoA1 [compartment u]

318. Exchange of L-Citrulline (from[e] tourine) (EX_citr_L_tr_[u]), EC 2.1.1.8
   L-Citrulline [d] ⇌ L-Citrulline [compartment u]

319. Exchange of Xanthurenic Acid (from[e] tourine) (EX_C02470_tr_[u]), EC 3.1.1.13
   Xanthurenic acid [d] ⇌ Xanthurenic acid [compartment u]

320. Exchange of Chitobiose (from[e] tourine) (EX_HC00822_tr_[u]), EC 3.1.1.13
   Chitobiose [d] ⇌ Chitobiose [compartment u]

321. Exchange of Chenodeoxycholate (from[e] tourine) (EX_C02528_tr_[u]), EC 3.6.1.19
   Chenodeoxycholate [d] ⇌ Chenodeoxycholate [compartment u]

322. Exchange of Taurolithocholate (from[e] tourine) (EX_HC02192_tr_[u]), EC 1.8.1.6
   Taurolithocholate [d] ⇌ Taurolithocholate [compartment u]

323. Exchange of Glycolithocholate (from[e] tourine) (EX_HC02193_tr_[u]), EC 1.5.3.17
   Glycolithocholate [d] ⇌ Glycolithocholate [compartment u]

324. Exchange of Tauroursodeoxycholate (from[e] tourine) (EX_HC02195_tr_[u]), EC 1.2.1.3
   Tauroursodeoxycholate [d] ⇌ Tauroursodeoxycholate [compartment u]

325. Exchange of Glycoursodeoxycholate (from[e] tourine) (EX_HC02196_tr_[u]), EC 4.1.1.35
   Glycoursodeoxycholate [d] ⇌ Glycoursodeoxycholate [compartment u]
   Evidence: PMID 11877387

326. Exchange of Sulfochenodeoxycholate (from[e] tourine) (EX_HC02220_tr_[u]), EC 3.6.1.22
   Sulfochenodeoxycholate [d] ⇌ Sulfochenodeoxycholate [compartment u]

327. Exchange of Lithocholate (from[e] tourine) (EX_HC02191_tr_[u]), EC 3.1.1.13
   Lithocholate [d] ⇌ Lithocholate [compartment u]

328. Exchange of Ursodeoxycholate (from[e] tourine) (EX_HC02194_tr_[u]), EC 3.1.3.2
   Ursodeoxycholate [d] ⇌ Ursodeoxycholate [compartment u]

329. Exchange of Sulfoglycolithocholate (from[e] tourine) (EX_HC02197_tr_[u]), EC 6.3.5.1
   Sulfoglycolithocholate(2-) [d] ⇌ Sulfoglycolithocholate(2-) [compartment u]

330. Exchange of 2-[ (4R)-4-[ (1S, 2S, 5R, 7R, 10R, 11S, 14R, 15R)-2, 15-Dimethyl-5- (Sulfonatooxy)Tetracyclo[8.7.0.0^{2, 7}.0^{11, 15}]Heptadecan-14-Yl]Pentanamido]Ethane-1-Sulfonate (from[e] tourine) (EX_HC02198_tr_[u]), EC 3.1.1.13
   2-[(4R)-4-[(1S,2S,5R,7R,10R,11S,14R,15R)-2,15-dimethyl-5-(sulfonatooxy)tetracyclo[8.7.0.0^{2,7}.0^{11,15}]heptadecan-14-yl]pentanamido]ethane-1-sulfonate [d] ⇌ 2-[(4R)-4-[(1S,2S,5R,7R,10R,11S,14R,15R)-2,15-dimethyl-5-(sulfonatooxy)tetracyclo[8.7.0.0^{2,7}.0^{11,15}]heptadecan-14-yl]pentanamido]ethane-1-sulfonate [compartment u]

331. Exchange of Thromboxane-B2 (from[e] tourine) (EX_HC02180_tr_[u]), EC 2.4.2.9
   Thromboxane-b2 [d] ⇌ Thromboxane-b2 [compartment u]

332. Exchange of Prostaglandin A1 (from[e] tourine) (EX_HC02202_tr_[u]), EC 4.1.1.17
   Prostaglandin A1(1-) [d] ⇌ Prostaglandin A1(1-) [compartment u]
   Evidence: PMID 10623504, 15670771, 6853503, 8608396

333. Exchange of Prostaglandin-A2 (from[e] tourine) (EX_HC02203_tr_[u]), EC 1.1.1.34
   Prostaglandin A2 [d] ⇌ Prostaglandin A2 [compartment u]
   Evidence: PMID 10698924, 11108725, 12454262, 3745272, 3883347

334. Exchange of Prostaglandin-B1 (from[e] tourine) (EX_HC02204_tr_[u]), EC 3.5.4.13
   Prostaglandin-b1 [d] ⇌ Prostaglandin-b1 [compartment u]

335. Exchange of Prostaglandin-B2 (from[e] tourine) (EX_HC02205_tr_[u]), EC 1.1.99.1
   Prostaglandin-b2 [d] ⇌ Prostaglandin-b2 [compartment u]

336. Exchange of Prostaglandin C1 (from[e] tourine) (EX_HC02206_tr_[u]), EC 1.5.8.4
   Prostaglandin C1(1-) [d] ⇌ Prostaglandin C1(1-) [compartment u]

337. Exchange of Prostaglandin-C2 (from[e] tourine) (EX_HC02207_tr_[u]), EC 1.5.8.4
   Prostaglandin-c2 [d] ⇌ Prostaglandin-c2 [compartment u]

338. Exchange of Prostaglandin-E3 (from[e] tourine) (EX_HC02213_tr_[u]), EC 3.1.1.13
   Prostaglandin E3 [d] ⇌ Prostaglandin E3 [compartment u]

339. Exchange of Malonyl Coenzyme A (from[e] tourine) (EX_malcoa_tr_[u]), EC 1.3.1.24
   Malonyl CoA C24H33N7O19P3S [d] ⇌ Malonyl CoA C24H33N7O19P3S [compartment u]

340. Exchange of Arachidyl Coenzyme A (from[e] tourine) (EX_arachcoa_tr_[u]), EC 1.14.11.2
   Arachidyl coenzyme A [d] ⇌ Arachidyl coenzyme A [compartment u]

341. Exchange of Coenzyme A (from[e] tourine) (EX_coa_tr_[u]), EC 1.5.99.-
   CoA [d] ⇌ CoA [compartment u]

342. Exchange of 3-Oxodocosanoyl Coenzyme A (from[e] tourine) (EX_CE2250_tr_[u]), EC 1.5.99.-
   3-oxodocosanoyl-CoA(4-) [d] ⇌ 3-oxodocosanoyl-CoA(4-) [compartment u]

343. Exchange of Spermine Monoaldehyde (from[e] tourine) (EX_CE1935_tr_[u])
   Spermine monoaldehyde [d] ⇌ Spermine monoaldehyde [compartment u]
   Evidence: PMID 12739168, 12915942

344. Exchange of Spermidine Monoaldehyde 2 (from[e] tourine) (EX_CE1940_tr_[u]), EC 2.3.1.26
   Spermidine monoaldehyde 2 [d] ⇌ Spermidine monoaldehyde 2 [compartment u]

345. Exchange of Spermidine Dialdehyde (from[e] tourine) (EX_CE1943_tr_[u]), EC 2.3.1.26
   Spermidine dialdehyde [d] ⇌ Spermidine dialdehyde [compartment u]
   Evidence: PMID 11004451, 2015813

346. Exchange of Spermine Dialdehyde (from[e] tourine) (EX_CE1936_tr_[u]), EC 2.7.1.48
   Spermine dialdehyde [d] ⇌ Spermine dialdehyde [compartment u]

347. Exchange of Spermidine Monoaldehyde 1 (from[e] tourine) (EX_CE1939_tr_[u]), EC 1.4.3.2
   Spermidine monoaldehyde 1 [d] ⇌ Spermidine monoaldehyde 1 [compartment u]

348. Exchange of Maltopentaose (from[e] tourine) (EX_maltpt_tr_[u]), EC 3.1.1.13
   Maltopentaose [d] ⇌ Maltopentaose [compartment u]

349. Exchange of Beta-Casomorphin (from[e] tourine) (EX_CE2915_tr_[u])
   Beta-casomorphin [d] ⇌ Beta-casomorphin [compartment u]
   Evidence: PMID 12759756

350. Exchange of Beta-Casomorphin (1-6) (from[e] tourine) (EX_CE4722_tr_[u]), EC 2.6.1.1, 2.6.1.7
   Beta-casomorphin (1-6) [d] ⇌ Beta-casomorphin (1-6) [compartment u]
   Evidence: PMID 9223282

351. Exchange of Neocasomorphin (from[e] tourine) (EX_CE2916_tr_[u]), EC 1.5.1.30
   Neocasomorphin [d] ⇌ Neocasomorphin [compartment u]
   Evidence: PMID 10620517

352. Exchange of Neocasomorphin (1-5) (from[e] tourine) (EX_CE4723_tr_[u]), EC 1.2.1.41
   Neocasomorphin (1-5) [d] ⇌ Neocasomorphin (1-5) [compartment u]
   Evidence: PMID 10736367, 8761662

353. Exchange of Apelin-13 (from[e] tourine) (EX_CE2917_tr_[u]), EC 2.1.1.20
   Apelin-13 [d] ⇌ Apelin-13 [compartment u]
   Evidence: PMID 9597750

354. Exchange of Apelin (1-12) (from[e] tourine) (EX_CE4724_tr_[u]), EC 5.5.1.4
   Apelin (1-12) [d] ⇌ Apelin (1-12) [compartment u]

355. Exchange of Maltoheptaose (from[e] tourine) (EX_malthp_tr_[u]), EC 1.7.3.3
   Maltoheptaose [d] ⇌ Maltoheptaose [compartment u]

356. Exchange of Maltodecaose (from[e] tourine) (EX_CE2839_tr_[u]), EC 3.6.1.5, 3.6.1.6
   Maltodecaose [d] ⇌ Maltodecaose [compartment u]
   Evidence: PMID 10858452

357. Exchange of Maltononaose (from[e] tourine) (EX_CE2838_tr_[u]), EC 1.5.3.17
   Maltononaose [d] ⇌ Maltononaose [compartment u]

358. Exchange of Cyanosulfurous Acid Anion (from[e] tourine) (EX_CE1950_tr_[u]), EC 1.14.18.1
   Cyanosulfurous Acid Anion [d] ⇌ Cyanosulfurous Acid Anion [compartment u]
   Evidence: PMID 16411662, 2060039, 7779080, 8155713, 8605195, 9228057

359. Exchange of Cyanate (from[e] tourine) (EX_cynt_tr_[u]), EC 2.1.1.6
   Cyanate [d] ⇌ Cyanate [compartment u]
   Evidence: PMID 15774558, 16756494, 2753047, 4169027

360. Exchange of 2',3'-Cyclic UMP (from[e] tourine) (EX_23cump_tr_[u]), EC 1.4.3.2
   2',3'-Cyclic UMP [d] ⇌ 2',3'-Cyclic UMP [compartment u]
   Evidence: PMID 15865, 3207426, 4396841, 7719646, 7999802

361. Exchange of 3'-UMP (from[e] tourine) (EX_3ump_tr_[u]), EC 1.1.1.222, 1.1.1.237
   3 UMP C9H11N2O9P [d] ⇌ 3 UMP C9H11N2O9P [compartment u]

362. Exchange of Kinetensin (from[e] tourine) (EX_CE5786_tr_[u]), EC 6.2.1.12
   Kinetensin; Ile-Ala-Arg-Arg-His-Pro-Tyr-Phe-Leu [d] ⇌ Kinetensin; Ile-Ala-Arg-Arg-His-Pro-Tyr-Phe-Leu [compartment u]

363. Exchange of Kinetensin 1-7 (from[e] tourine) (EX_CE5788_tr_[u]), EC 2.7.1.-
   Kinetensin 1-7 [d] ⇌ Kinetensin 1-7 [compartment u]

364. Exchange of Kinetensin 1-8 (from[e] tourine) (EX_CE5789_tr_[u]), EC 3.1.2.23
   Kinetensin 1-8 [d] ⇌ Kinetensin 1-8 [compartment u]
   Evidence: PMID 10204077, 12065246, 2733692, 3196754

365. Exchange of Neuromedin N (from[e] tourine) (EX_CE5797_tr_[u]), EC 1.2.1.5
   Neuromedin N [d] ⇌ Neuromedin N [compartment u]
   Evidence: PMID 12024029, 16171773, 3053686

366. Exchange of Neuromedin N (1-4) (from[e] tourine) (EX_CE5798_tr_[u]), EC 1.1.99.1
   Neuromedin N (1-4) [d] ⇌ Neuromedin N (1-4) [compartment u]

367. Exchange of Kinetensin 1-3 (from[e] tourine) (EX_CE5787_tr_[u]), EC 2.6.1.5
   Kinetensin 1-3 [d] ⇌ Kinetensin 1-3 [compartment u]

368. Exchange of Kinetensin 4-8 (from[e] tourine) (EX_CE5791_tr_[u]), EC 2.4.1.186
   Kinetensin 4-8 [d] ⇌ Kinetensin 4-8 [compartment u]
   Evidence: PMID 12133002, 4475632, 5810070

369. Exchange of N-Acetyl-Seryl-Aspartyl-Lysyl-Proline (from[e] tourine) (EX_CE5867_tr_[u])
   N-acetyl-seryl-aspartyl-lysyl-proline [d] ⇌ N-acetyl-seryl-aspartyl-lysyl-proline [compartment u]

370. Exchange of N-Acetyl-Seryl-Aspartate (from[e] tourine) (EX_CE5868_tr_[u])
   N-acetyl-seryl-aspartate [d] ⇌ N-acetyl-seryl-aspartate [compartment u]
   Evidence: PMID 12883891, 12856180, 11023036, 1554704, 18021224, 4553030, 793184, 8725559, 8781017, 12739169

371. Exchange of Lysyl-Proline (from[e] tourine) (EX_CE5869_tr_[u])
   Lysyl-proline [d] ⇌ Lysyl-proline [compartment u]
   Evidence: PMID 14598172

372. Exchange of Hypochlorous Acid (from[e] tourine) (EX_CE4633_tr_[u]), EC 1.11.1.7
   Hypochlorous acid [d] ⇌ Hypochlorous acid [compartment u]

373. Exchange of Nitryl Chloride (from[e] tourine) (EX_CE4881_tr_[u]), EC 1.14.13.30
   Nitryl chloride [d] ⇌ Nitryl chloride [compartment u]
   Evidence: PMID 11997390, 10191290, 12368403

374. Exchange of Gama-Cehc-Glucuronide (from[e] tourine) (EX_CE5854_tr_[u]), EC 1.1.3.15
   Gama-CEHC-glucuronide [d] ⇌ Gama-CEHC-glucuronide [compartment u]
   Evidence: PMID 11997390, 10191290, 12368403

375. Exchange of Gama-Carboxyethyl-Hydroxychroman (from[e] tourine) (EX_CE1926_tr_[u])
   Gama-carboxyethyl-hydroxychroman [d] ⇌ Gama-carboxyethyl-hydroxychroman [compartment u]

376. Exchange of UDP-D-Galactose (from[e] tourine) (EX_udpgal_tr_[u])
   UDPgalactose [d] ⇌ UDPgalactose [compartment u]

377. Exchange of N-Acylsphingosine (from[e] tourine) (EX_crm_hs_tr_[u]), EC 5.3.1.9
   Ceramide (homo sapiens) [d] ⇌ Ceramide (homo sapiens) [compartment u]

378. Exchange of D-Galactosyl-N-Acylsphingosine (from[e] tourine) (EX_galside_hs_tr_[u]), EC 5.3.1.9
   Galactocerebroside (homo sapiens) [d] ⇌ Galactocerebroside (homo sapiens) [compartment u]

379. Exchange of Alloxan (from[e] tourine) (EX_CE0074_tr_[u]), EC 3.5.1.4
   Alloxan [d] ⇌ Alloxan [compartment u]

380. Exchange of CDP-Ethanolamine (from[e] tourine) (EX_cdpea_tr_[u]), EC 1.1.1.35, 1.3.3.6, 2.3.1.154, 2.3.1.16, 3.1.2.2, 4.2.1.17, 5.1.99.4, 6.2.1.-
   CDPethanolamine C11H19N4O11P2 [d] ⇌ CDPethanolamine C11H19N4O11P2 [compartment u]

381. Exchange of 1, 2-Diacyl-Sn-Glycerol (Didodecanoyl, N-C12:0) (from[e] tourine) (EX_12dgr120_tr_[u]), EC 1.1.1.35, 1.3.3.6, 2.3.1.154, 2.3.1.16, 3.1.2.2, 4.2.1.17, 5.1.99.4, 6.2.1.-
   1,2-Diacyl-sn-glycerol (didodecanoyl, n-C12:0) [d] ⇌ 1,2-Diacyl-sn-glycerol (didodecanoyl, n-C12:0) [compartment u]

382. Exchange of Alpha-Cehc-Glucuronide (from[e] tourine) (EX_CE5853_tr_[u])
   Alpha-CEHC-glucuronide [d] ⇌ Alpha-CEHC-glucuronide [compartment u]
   Evidence: PMID 9223282

383. Exchange of 3'-Carboxy-Alpha-Chromanol (from[e] tourine) (EX_CE1925_tr_[u]), EC 2.8.1.2
   3'-carboxy-alpha-chromanol [d] ⇌ 3'-carboxy-alpha-chromanol [compartment u]

384. Exchange of (5Z, 9E, 14Z)- (8Xi, 11R, 12S)-11, 12-Epoxy-8-Hydroxyicosa-5, 9, 14-Trienoate (from[e] tourine) (EX_C04849_tr_[u]), EC 1.1.1.27
   (5Z,9E,14Z)-(8xi,11R,12S)-11,12-epoxy-8-hydroxyicosa-5,9,14-trienoate [d] ⇌ (5Z,9E,14Z)-(8xi,11R,12S)-11,12-epoxy-8-hydroxyicosa-5,9,14-trienoate [compartment u]

385. Exchange of 3-Hydroxy Butyryl Carnitine (from[e] tourine) (EX_3bcrn_tr_[u]), EC 2.7.1.67
   3-hydroxy butyryl carnitine [d] ⇌ 3-hydroxy butyryl carnitine [compartment u]
   Evidence: PMID 7556092

386. Exchange of 3-Hydroxydodecanoyl Carnitine (from[e] tourine) (EX_3ddcrn_tr_[u])
   3-hydroxydodecanoylcarnitine [d] ⇌ 3-hydroxydodecanoylcarnitine [compartment u]
   Evidence: PMID 12838422, 12006583, 14747464, 16595656, 17187757, 17279066, 7479738

387. Exchange of 3-Hydroxydecanoyl Carnitine (from[e] tourine) (EX_3deccrn_tr_[u])
   3-hydroxydecanoylcarnitine [d] ⇌ 3-hydroxydecanoylcarnitine [compartment u]
   Evidence: PMID 12838422, 12006583, 14747464, 16595656, 17187757, 17279066, 7479738